Tryptophan metabolism in Staphylococcus aureus (strain bovine RF122 / ET3-1)
Subsystem of Path2Models BMID000000140216, a genome-scale metabolic model of Staphylococcus aureus (strain bovine RF122 / ET3-1). It holds 10 reactions and 12 genes.
The model assigns no subsystems; reactions are grouped by the KEGG pathway of their KEGG reaction, so a group may be only a fragment of its pathway. Arrows are two-way because the pipeline did not curate directions.

1. Acetyl-CoA:acetyl-CoA C-acetyltransferase (MNXR341_i), EC 2.3.1.16, 2.3.1.9
   CoA + acetoacetyl-CoA(4-) <-> 2 acetyl-CoA(4-)  (intracellular)
   Genes: SAB0304 or SAB0526

2. R02670 (MNXR46091_i), EC 1.11.1.21, 1.11.1.6
   2 H(+) + 2 hydrogen peroxide + 2 superoxide + Cinnavalininate <-> 2 3-hydroxyanthranilate + 4 dioxygen  (intracellular)
   Genes: SAB1192

3. 5-hydroxyindoleacetaldehyde:oxygen oxidoreductase (MNXR274_i), EC 1.2.3.1
   H(+) + (5-hydroxyindol-3-yl)acetate + hydrogen peroxide <-> (5-hydroxyindol-3-yl)acetaldehyde + H2O + dioxygen  (intracellular)
   Genes: SAB0108 or SAB1857 or SAB2006c

4. 5-Hydroxyindoleacetaldehyde:NAD+ oxidoreductase (MNXR275_i), EC 1.2.1.3
   2 H(+) + NADH(2-) + (5-hydroxyindol-3-yl)acetate <-> (5-hydroxyindol-3-yl)acetaldehyde + H2O + NAD(+)  (intracellular)
   Genes: SAB0108 or SAB1857 or SAB2006c or MetaCyc_GJVS_110_MONOMER or MetaCyc_GJVS_1916_MONOMER

5. (S)-3-Hydroxybutanoyl-CoA:NAD+ oxidoreductase (MNXR2899_i), EC 1.1.1.157, 1.1.1.211, 1.1.1.35
   H(+) + NADH(2-) + acetoacetyl-CoA(4-) <-> (S)-3-hydroxybutanoyl-CoA(4-) + NAD(+)  (intracellular)
   Genes: SAB0171c

6. (S)-3-Hydroxybutanoyl-CoA hydro-lyase (MNXR1863_i), EC 4.2.1.-, 4.2.1.116, 4.2.1.17, 4.2.1.55
   H2O + crotonoyl-CoA(4-) <-> (S)-3-hydroxybutanoyl-CoA(4-)  (intracellular)

7. 2-oxoadipate dehydrogenase complex (MNXR103_i), EC 1.2.1.52, 1.2.4.2, 1.8.1.4, 2.3.1.61
   CoA + 2-oxoadipate(2-) + NAD(+) <-> NADH(2-) + CO(2) + glutaryl-CoA(5-)  (intracellular)
   Genes: SAB1269c

8. 3-(indol-3-yl)pyruvate carboxy-lyase [(2-indol-3-yl)acetaldehyde-forming] (MNXR3106_i), EC 4.1.1.43, 4.1.1.74
   H(+) + 3-(indol-3-yl)pyruvate <-> CO(2) + indole-3-acetaldehyde  (intracellular)
   Genes: SAB0128c

9. Indole-3-acetaldehyde:NAD+ oxidoreductase (MNXR654_i), EC 1.2.1.3
   H2O + indole-3-acetaldehyde + NAD(+) <-> 2 H(+) + NADH(2-) + indole-3-acetate  (intracellular)
   Genes: SAB0108 or SAB1857 or SAB2006c or MetaCyc_GJVS_110_MONOMER or MetaCyc_GJVS_1916_MONOMER

10. Indole-3-acetamide amidohydrolase (MNXR55042_i), EC 3.5.1.4
   H2O + indole-3-acetamide <-> NH4(+) + indole-3-acetate  (intracellular)
   Genes: MetaCyc_GJVS_2082_MONOMER

Genes: SAB0171c, SAB0304, SAB0526, SAB1192, SAB0128c, SAB1269c, SAB0108, SAB1857, SAB2006c, MetaCyc_GJVS_110_MONOMER, MetaCyc_GJVS_1916_MONOMER, MetaCyc_GJVS_2082_MONOMER